Amino sugar and nucleotide sugar metabolism in Ruminococcus bromii
Subsystem of 40518.13 (emmamglass/ProbioticsAndWomensHealth), a genome-scale metabolic model of Ruminococcus bromii. It holds 17 reactions and 19 genes.
The model file names no subsystems; reactions are grouped by the subsystem or pathway that their identifiers have in BiGG, VMH, KEGG or MetaCyc, so a group may be only a fragment of its pathway.
Identifiers like ccup:BKK81_31325 are KEGG genes, often of other species, which seem to stand in for this genome's matching genes.

- CDP-4-dehydro-3,6-dideoxy-D-glucose + H2O + NAD <=> CDP-4-dehydro-6-deoxy-D-glucose + NADH + H+ in the cytosol. CDP-4-dehydro-3,6-dideoxy-D-glucose:NAD+ 3-oxydoreductase (EC 1.17.1.1), encoded by ccup:BKK81_31325.
- H2O + NADP + CDP-4-dehydro-3,6-dideoxy-D-glucose <=> NADPH + H+ + CDP-4-dehydro-6-deoxy-D-glucose in the cytosol. CDP-4-dehydro-3,6-dideoxy-D-glucose:NADP+ 3-oxydoreductase (EC 1.17.1.1), encoded by ccup:BKK81_31325.
- 2-acetamido-3-O-[(1R)-1-carboxylatoethyl]-2-deoxy-6-O-phosphonato-beta-D-glucopyranose + H2O <=> N-Acetyl-D-glucosamine 6-phosphate + D-Lactate in the cytosol. N-Acetylmuramate 6-Phosphate Hydro-Lyase (N-Acetyl-D-Glucosamine 6-Phosphate Forming) (EC 4.2.1.126), encoded by fro:AALO17_25360.
- Chitobiose + H2O <=> 2 N-Acetyl-beta-D-glucosamine in the cytosol. chitobiose N-acetylglucosaminohydrolase (EC 3.2.1.52), encoded by ruj:E5Z56_06315 or abra:BN85314460.
- 5-acetamido-3,5-dideoxy-D-glycero-beta-D-galacto-non-2-ulopyranosonate + CTP => CMP-N-acetylneuraminate + PPi + H+ in the cytosol. CTP:N-acetylneuraminate cytidylyltransferase (EC 2.7.7.43), encoded by hli:HLI_08590.
- NeuNGc + CTP => CMP-NeuNGc + PPi + H+ in the cytosol. Ctp:N-Glycoloylneuraminate Cytidylyltransferase (EC 2.7.7.43), encoded by hli:HLI_08590.
- UDP-L-Ara4O + L-Glutamate <=> UDP-L-Ara4N + 2-Oxoglutarate in the cytosol. rxn07474 (EC 2.6.1.87, 2.6.1.92), encoded by spl:Spea_1413.
- UDP-MurNAc + NADP <=> NADPH + H+ + UDP-N-acetylglucosamine enolpyruvate in the cytosol. UDP-N-acetylmuramate:NADP+ oxidoreductase (EC 1.1.1.158, 1.3.1.98), encoded by rbp:B6259_06120.
- UDP-MurNAc + NAD <=> NADH + H+ + UDP-N-acetylglucosamine enolpyruvate in the cytosol. UDP-N-acetylmuramate:NADP+ oxidoreductase (EC 1.1.1.158, 1.3.1.98), encoded by rbp:B6259_06120.
- UDP-L-Ara4FN + H+ + Undecaprenylphosphate <=> Undecaprenyl phosphate alpha-L-Ara4FN + UDP in the cytosol. Udp-4-Deoxy-4-Formamido-L-Arabinose:Undecaprenyl-Phosphate 4-Deoxy-4-Formamido-L-Arabinosyltransferase (EC 2.4.2.-, 2.7.8.30), encoded by gpi:GPICK_12615 or dao:Desac_2864.
- D-Glucosamine phosphate <=> D-Glucosamine1-phosphate in the cytosol. Phosphoglucosamine Mutase (EC 5.4.2.10), encoded by ruj:E5Z56_01215.
- Acetyl-CoA + D-Glucosamine1-phosphate => CoA + H+ + N-Acetyl-D-glucosamine1-phosphate in the cytosol. Glucosamine-1-Phosphate N-Acetyltransferase (EC 2.3.1.157), encoded by deh:cbdbA499 or ruj:E5Z56_00610.
- N-Acetyl-D-glucosamine1-phosphate + UTP <=> PPi + UDP-N-acetylglucosamine in the cytosol. Udp-N-Acetylglucosamine Diphosphorylase (EC 2.7.7.23), encoded by deh:cbdbA499 or ruj:E5Z56_00610.
- UDP-N-acetylglucosamine <=> UDP-N-acetyl-D-mannosamine in the cytosol. UDP-N-acetyl-D-glucosamine 2-epimerase (EC 5.1.3.14), encoded by hsc:HVS_06215.
- UDP-N-acetylglucosamine + Phosphoenolpyruvate => UDP-N-acetylglucosamine enolpyruvate + Phosphate in the cytosol. Phosphoenolpyruvate:Udp-N-Acetyl-D-Glucosamine 1-Carboxyvinyl-Transferase (EC 2.5.1.7), encoded by nsn:EXE58_17550 or ruj:E5Z56_03415 or pra:PALO_04855 or capr:EQM14_10400.
- UDP-N-acetylglucosamine => UDP-2-acetamido-2,6-dideoxy-beta-L-arabino-4-hexulose + H2O in the cytosol. Udp-N-Acetylglucosamine Hydro-Lyase (Inverting; Udp-2-Acetamido-2,6-Dideoxy-Beta-L-Arabino-Hexos-4-Ulose-Forming) (EC 4.2.1.115), encoded by halp:DOS48_05285.
- CDP-glucose => CDP-4-dehydro-6-deoxy-D-glucose + H2O in the cytosol. CDPglucose 4,6-hydro-lyase (EC 4.2.1.45), encoded by bcac:CGC64_13040.